1196177.3 (emmamglass/PATHGENN): beta-Alanine metabolism
Organism: Listeria monocytogenes serotype 1/2a str. 95-0093
5 reactions and 7 genes.
The model file names no subsystems; reactions are grouped by the subsystem or pathway that their identifiers have in BiGG, VMH, KEGG or MetaCyc, so a group may be only a fragment of its pathway.
Identifiers like lmn:LM5578_2629 are KEGG genes, often of other species, which seem to stand in for this genome's matching genes.

1. L-Aspartate 1-Carboxy-Lyase (Beta-Alanine-Forming), EC 4.1.1.11, 4.1.1.15
   L-Aspartate + H+ → beta-Alanine + CO2  (cytosol)
   Genes: lmn:LM5578_2629 or lmo:lmo1900 or lmn:LM5578_0480 or lmn:LM5578_2562

2. Pantoate:Beta-Alanine Ligase (Amp-Forming), EC 6.3.2.1
   Pantoate + ATP + beta-Alanine → PPi + AMP + 2 H+ + PAN  (cytosol)
   Genes: lmo:lmo1901

3. 3-Oxopropanoate:NAD+ oxidoreductase (decarboxylating,, EC 1.2.1.18, 1.2.1.27
   3-Oxopropanoate + NAD + CoA ⇌ NADH + CO2 + Acetyl-CoA  (cytosol)
   Genes: lmn:LM5578_0417

4. 3-Oxopropanoate:NADP+ oxidoreductase (decarboxylating,, EC 1.2.1.18
   NADP + CoA + 3-Oxopropanoate ⇌ NADPH + CO2 + Acetyl-CoA  (cytosol)
   Genes: lmn:LM5578_0417

5. 3-Hydroxypropionyl-CoA hydro-lyase, EC 4.2.1.116, 4.2.1.17
   3-Hydroxypropanoyl-CoA ⇌ H2O + Acrylyl-CoA  (cytosol)
   Genes: dex:HWD60_13890

Genes: lmn:LM5578_2629, lmo:lmo1900, lmn:LM5578_0480, lmn:LM5578_2562, lmn:LM5578_0417, lmo:lmo1901, dex:HWD60_13890